A KEGG organism pathway
Organism: Streptomyces hygroscopicus subsp. jinggangensis 5008 (Prokaryotes > Bacteria > Actinomycetota > Streptomyces)
Projected from a reference pathway through KEGG orthologs, so not all of it need apply to this organism.

[Reaction sequence 1]
(1) UDP => dUDP. dUDP + Thioredoxin disulfide + H2O <=> Thioredoxin + UDP (R02018, EC 1.17.4.1). Catalysed by ribonucleoside-diphosphate reductase alpha chain: SHJG_3780, SHJG_6341, SHJG_6903; ribonucleoside-diphosphate reductase beta chain: SHJG_3781, SHJG_6340.
(2) dUDP <=> dUTP. ATP + dUDP <=> ADP + dUTP (R02331, EC 2.7.4.6). Catalysed by nucleoside-diphosphate kinase: SHJG_4104.
(3) dUTP => dUMP. dUTP + H2O <=> dUMP + Diphosphate (R02100, EC 3.6.1.23). Catalysed by dUTP diphosphatase: SHJG_6966.
(4) dUMP => dTMP. 5,10-Methylenetetrahydrofolate + dUMP + NADPH + H+ <=> Tetrahydrofolate + dTMP + NADP+ (R06613, EC 2.1.1.148). Catalysed by thymidylate synthase (FAD): SHJG_6830.
(5) dTMP => dTDP. ATP + dTMP <=> ADP + dTDP (R02094, EC 2.7.4.9). Catalysed by dTMP kinase: SHJG_5469.
(6) dTDP <=> dTTP. ATP + dTDP <=> ADP + dTTP (R02093, EC 2.7.4.6). Catalysed by nucleoside-diphosphate kinase: SHJG_4104.

[Reaction sequence 2]
(1) UMP <=> UDP. ATP + UMP <=> ADP + UDP (R00158, EC 2.7.4.22). Catalysed by uridylate kinase: SHJG_6729.
(2) UDP <=> UTP. ATP + UDP <=> ADP + UTP (R00156, EC 2.7.4.6). Catalysed by nucleoside-diphosphate kinase: SHJG_4104.
(3) UTP => CTP. ATP + UTP + Ammonia <=> ADP + Orthophosphate + CTP (R00571, EC 6.3.4.2). Catalysed by CTP synthase: SHJG_3223. Alternatively: ATP + UTP + L-Glutamine + H2O <=> ADP + Orthophosphate + CTP + L-Glutamate (R00573, EC 6.3.4.2). Catalysed by CTP synthase: SHJG_3223.
(4) CTP <=> CDP. ATP + CDP <=> ADP + CTP (R00570, EC 2.7.4.6). Catalysed by nucleoside-diphosphate kinase: SHJG_4104.

[Reaction sequence 3]
(1) ADP => dADP. dADP + Thioredoxin disulfide + H2O <=> Thioredoxin + ADP (R02017, EC 1.17.4.1). Catalysed by ribonucleoside-diphosphate reductase alpha chain: SHJG_3780, SHJG_6341, SHJG_6903; ribonucleoside-diphosphate reductase beta chain: SHJG_3781, SHJG_6340.
(2) dADP => dATP. ATP + dADP <=> ADP + dATP (R01137, EC 2.7.4.6). Catalysed by nucleoside-diphosphate kinase: SHJG_4104.
(3) New starting compound: GDP => dGDP. dGDP + Thioredoxin disulfide + H2O <=> GDP + Thioredoxin (R02019, EC 1.17.4.1). Catalysed by ribonucleoside-diphosphate reductase alpha chain: SHJG_3780, SHJG_6341, SHJG_6903; ribonucleoside-diphosphate reductase beta chain: SHJG_3781, SHJG_6340.
(4) dGDP => dGTP. ATP + dGDP <=> ADP + dGTP (R01857, EC 2.7.4.6). Catalysed by nucleoside-diphosphate kinase: SHJG_4104.
(5) New starting compound: CDP => dCDP. dCDP + Thioredoxin disulfide + H2O <=> Thioredoxin + CDP (R02024, EC 1.17.4.1). Catalysed by ribonucleoside-diphosphate reductase alpha chain: SHJG_3780, SHJG_6341, SHJG_6903; ribonucleoside-diphosphate reductase beta chain: SHJG_3781, SHJG_6340.
(6) dCDP <=> dCTP. ATP + dCDP <=> ADP + dCTP (R02326, EC 2.7.4.6). Catalysed by nucleoside-diphosphate kinase: SHJG_4104.
(7) New starting compound: UDP => dUDP. Reaction R02018 (SHJG_3780, SHJG_6341, SHJG_6903, SHJG_3781, SHJG_6340), as in step 1 of reaction sequence 1.
(8) dUDP <=> dUTP. Reaction R02331 (SHJG_4104), as in step 2 of reaction sequence 1.

[Reaction sequence 4]
(1) L-Glutamine => Carbamoyl phosphate. 2 ATP + L-Glutamine + HCO3- + H2O <=> 2 ADP + Orthophosphate + L-Glutamate + Carbamoyl phosphate (R00575, EC 6.3.5.5). Catalysed by carbamoyl-phosphate synthase large subunit: SHJG_2908; carbamoyl-phosphate synthase small subunit: SHJG_2909.
(2) Carbamoyl phosphate => N-Carbamoyl-L-aspartate. Carbamoyl phosphate + L-Aspartate <=> Orthophosphate + N-Carbamoyl-L-aspartate (R01397, EC 2.1.3.2). Catalysed by aspartate carbamoyltransferase catalytic subunit: SHJG_2912.
(3) N-Carbamoyl-L-aspartate <=> (S)-Dihydroorotate. (S)-Dihydroorotate + H2O <=> N-Carbamoyl-L-aspartate (R01993, EC 3.5.2.3). Catalysed by dihydroorotase: SHJG_2911.
(4) (S)-Dihydroorotate <=> Orotate. (S)-Dihydroorotate + Quinone <=> Orotate + Hydroquinone (R01868, EC 1.3.5.2). Catalysed by dihydroorotate dehydrogenase: SHJG_2907.
(5) Orotate + 5-Phospho-alpha-D-ribose 1-diphosphate <=> Orotidine 5'-phosphate. Orotidine 5'-phosphate + Diphosphate <=> Orotate + 5-Phospho-alpha-D-ribose 1-diphosphate (R01870, EC 2.4.2.10). Catalysed by orotate phosphoribosyltransferase: SHJG_5385.
(6) Orotidine 5'-phosphate => UMP. Orotidine 5'-phosphate <=> UMP + CO2 (R00965, EC 4.1.1.23). Catalysed by orotidine-5'-phosphate decarboxylase: SHJG_2906.

[Reaction sequence 5 (genes listed for only part of it)]
(1) Uracil <=> 5,6-Dihydrouracil. Reaction R00978 or R00977. No gene is listed for this step.
(2) 5,6-Dihydrouracil <=> 3-Ureidopropionate. 5,6-Dihydrouracil + H2O <=> 3-Ureidopropionate (R02269, EC 3.5.2.2). Catalysed by dihydropyrimidinase: SHJG_7402.
(3) 3-Ureidopropionate => beta-Alanine. 3-Ureidopropionate + H2O <=> beta-Alanine + CO2 + Ammonia (R00905, EC 3.5.1.6). Catalysed by beta-ureidopropionase: SHJG_7401, SHJG_7398; beta-ureidopropionase / N-carbamoyl-L-amino-acid hydrolase: SHJG_4537.
(4) New starting compound: Thymine <=> (R)-5,6-Dihydrothymine. Reaction R01415 or R11026. No gene is listed for this step.
(5) (R)-5,6-Dihydrothymine <=> (R)-3-Ureidoisobutyrate. (R)-5,6-Dihydrothymine + H2O <=> (R)-3-Ureidoisobutyrate (R03055, EC 3.5.2.2). Catalysed by dihydropyrimidinase: SHJG_7402.
(6) (R)-3-Ureidoisobutyrate => (R)-3-Amino-2-methylpropanoate. (R)-3-Ureidoisobutyrate + H2O <=> (R)-3-Amino-2-methylpropanoate + CO2 + Ammonia (R04666, EC 3.5.1.6). Catalysed by beta-ureidopropionase: SHJG_7401, SHJG_7398; beta-ureidopropionase / N-carbamoyl-L-amino-acid hydrolase: SHJG_4537.

[Further reactions]
- 3-Oxopropanoate => 3-Hydroxypropanoate. 3-Hydroxypropanoate + NADP+ <=> 3-Oxopropanoate + NADPH + H+ (R09289, EC 1.1.1.-). Catalysed by 3-hydroxypropanoate dehydrogenase: SHJG_6146.
- Uracil => UMP. UMP + Diphosphate <=> Uracil + 5-Phospho-alpha-D-ribose 1-diphosphate (R00966, EC 2.4.2.9). Catalysed by uracil phosphoribosyltransferase: SHJG_5045; pyrimidine operon attenuation protein / uracil phosphoribosyltransferase: SHJG_2913.
- UMP => Uridine. UMP + H2O <=> Uridine + Orthophosphate (R00963, EC 3.1.3.5). Catalysed by 5'-nucleotidase: SHJG_4931; 5'-nucleotidase: SHJG_4337.
- Uridine => UMP. ATP + Uridine <=> ADP + UMP (R00964, EC 2.7.1.48). Catalysed by uridine kinase: SHJG_6023.
- Uracil <=> Pseudouridine 5'-phosphate. Uracil + D-Ribose 5-phosphate <=> Pseudouridine 5'-phosphate + H2O (R01055, EC 4.2.1.70). Catalysed by pseudouridylate synthase: SHJG_3431.
- Uridine => UMP. UTP + Uridine <=> UDP + UMP (R00967). Catalysed by uridine kinase: SHJG_6023.
- Uridine => UMP. GTP + Uridine <=> GDP + UMP (R00968, EC 2.7.1.48). Catalysed by uridine kinase: SHJG_6023.
- Uridine => UMP. ITP + Uridine <=> IDP + UMP (R00970). Catalysed by uridine kinase: SHJG_6023.
- Uridine => UMP. dGTP + Uridine <=> dGDP + UMP (R01880). Catalysed by uridine kinase: SHJG_6023.
- Uridine => UMP. dTTP + Uridine <=> dTDP + UMP (R02097). Catalysed by uridine kinase: SHJG_6023.
- Uridine => UMP. dCTP + Uridine <=> dCDP + UMP (R02327). Catalysed by uridine kinase: SHJG_6023.
- Uridine => UMP. dUTP + Uridine <=> dUDP + UMP (R02332). Catalysed by uridine kinase: SHJG_6023.
- dUMP => dUDP. ATP + dUMP <=> ADP + dUDP (R02098, EC 2.7.4.9). Catalysed by dTMP kinase: SHJG_5469.
- dUMP => Deoxyuridine. dUMP + H2O <=> Deoxyuridine + Orthophosphate (R02102, EC 3.1.3.5). Catalysed by 5'-nucleotidase: SHJG_4931; 5'-nucleotidase: SHJG_4337.
- Deoxyuridine => dUMP. ATP + Deoxyuridine <=> ADP + dUMP (R02099, EC 2.7.1.21). Catalysed by thymidine kinase: SHJG_6951.
- Deoxyuridine <=> Uracil. Deoxyuridine + Orthophosphate <=> Uracil + 2-Deoxy-D-ribose 1-phosphate (R02484, EC 2.4.2.4). Catalysed by thymidine phosphorylase: SHJG_6009.
- dTMP => Thymidine. dTMP + H2O <=> Thymidine + Orthophosphate (R01569, EC 3.1.3.5). Catalysed by 5'-nucleotidase: SHJG_4931; 5'-nucleotidase: SHJG_4337.
- Thymidine => dTMP. ATP + Thymidine <=> ADP + dTMP (R01567, EC 2.7.1.21). Catalysed by thymidine kinase: SHJG_6951.
- Thymidine <=> Thymine + 2-Deoxy-D-ribose 1-phosphate. Thymidine + Orthophosphate <=> Thymine + 2-Deoxy-D-ribose 1-phosphate (R01570, EC 2.4.2.4). Catalysed by thymidine phosphorylase: SHJG_6009.
- dTTP => dTMP. dTTP + H2O <=> dTMP + Diphosphate (R11323, EC 3.6.1.-). Catalysed by nucleoside triphosphate pyrophosphatase: SHJG_6037.
- UTP => UMP. UTP + H2O <=> UMP + Diphosphate (R00662, EC 3.6.1.-). Catalysed by nucleoside triphosphate pyrophosphatase: SHJG_6037.
- CTP => CMP. CTP + H2O <=> CMP + Diphosphate (R00515, EC 3.6.1.-). Catalysed by nucleoside triphosphate pyrophosphatase: SHJG_6037.
- Cytosine => Uracil. Cytosine + H2O <=> Uracil + Ammonia (R00974, EC 3.5.4.1). Catalysed by cytosine/creatinine deaminase: SHJG_5762.
- Cytidine => CMP. ATP + Cytidine <=> ADP + CMP (R00513, EC 2.7.1.48). Catalysed by uridine kinase: SHJG_6023.
- CMP => Cytidine. CMP + H2O <=> Cytidine + Orthophosphate (R00511, EC 3.1.3.5). Catalysed by 5'-nucleotidase: SHJG_4931; 5'-nucleotidase: SHJG_4337.
- Cytidine => CMP. UTP + Cytidine <=> UDP + CMP (R00516). Catalysed by uridine kinase: SHJG_6023.
- CMP <=> CDP. ATP + CMP <=> ADP + CDP (R00512, EC 2.7.4.25). Catalysed by CMP/dCMP kinase: SHJG_3209.
- dCMP => Deoxycytidine. dCMP + H2O <=> Deoxycytidine + Orthophosphate (R01664, EC 3.1.3.5). Catalysed by 5'-nucleotidase: SHJG_4931; 5'-nucleotidase: SHJG_4337.
- dCMP <=> dCDP. ATP + dCMP <=> ADP + dCDP (R01665, EC 2.7.4.25). Catalysed by CMP/dCMP kinase: SHJG_3209.
- 2'-Deoxy-5-hydroxymethylcytidine-5'-diphosphate => 2'-Deoxy-5-hydroxymethylcytidine-5'-triphosphate. 2'-Deoxy-5-hydroxymethylcytidine-5'-diphosphate + ATP <=> 2'-Deoxy-5-hydroxymethylcytidine-5'-triphosphate + ADP (R00139, EC 2.7.4.6). Catalysed by nucleoside-diphosphate kinase: SHJG_4104.
- Deoxycytidine => Deoxyuridine. Deoxycytidine + H2O <=> Deoxyuridine + Ammonia (R02485, EC 3.5.4.5). Catalysed by cytidine deaminase: SHJG_6008.
- dCTP => dUTP. dCTP + H2O <=> dUTP + Ammonia (R02325, EC 3.5.4.13). Catalysed by dCTP deaminase: SHJG_5359.
- Cytidine => CMP. GTP + Cytidine <=> GDP + CMP (R00517, EC 2.7.1.48). Catalysed by uridine kinase: SHJG_6023.
- Cytidine => CMP. dATP + Cytidine <=> dADP + CMP (R01548). Catalysed by uridine kinase: SHJG_6023.
- Cytidine => Uridine. Cytidine + H2O <=> Uridine + Ammonia (R01878, EC 3.5.4.5). Catalysed by cytidine deaminase: SHJG_6008.
- Cytidine => CMP. dGTP + Cytidine <=> dGDP + CMP (R02091). Catalysed by uridine kinase: SHJG_6023.
- Cytidine => CMP. dCTP + Cytidine <=> dCDP + CMP (R02371). Catalysed by uridine kinase: SHJG_6023.
- Cytidine => CMP. dUTP + Cytidine <=> dUDP + CMP (R02372). Catalysed by uridine kinase: SHJG_6023.
- 5-Methylcytosine => Thymine. 5-Methylcytosine + H2O <=> Thymine + Ammonia (R01411, EC 3.5.4.1). Catalysed by cytosine/creatinine deaminase: SHJG_5762.
- 2',3'-Cyclic UMP => 3'-UMP. 2',3'-Cyclic UMP + H2O <=> 3'-UMP (R03538, EC 3.1.4.16). Catalysed by 2',3'-cyclic-nucleotide 2'-phosphodiesterase / 3'-nucleotidase: SHJG_3489.
- 3'-UMP => Uridine. 3'-UMP + H2O <=> Uridine + Orthophosphate (R01877, EC 3.1.3.6). Catalysed by 2',3'-cyclic-nucleotide 2'-phosphodiesterase / 3'-nucleotidase: SHJG_3489.
- 2',3'-Cyclic CMP => 3'-CMP. 2',3'-Cyclic CMP + H2O <=> 3'-CMP (R03929, EC 3.1.4.16). Catalysed by 2',3'-cyclic-nucleotide 2'-phosphodiesterase / 3'-nucleotidase: SHJG_3489.
- 3'-CMP => Cytidine. 3'-CMP + H2O <=> Cytidine + Orthophosphate (R02370, EC 3.1.3.6). Catalysed by 2',3'-cyclic-nucleotide 2'-phosphodiesterase / 3'-nucleotidase: SHJG_3489.

The pathway described above: Pyrimidine metabolism - Streptomyces hygroscopicus subsp. jinggangensis 5008
KEGG pathway shy00240
Class: Metabolism > Nucleotide metabolism

[Modules complete in this genome]
- Pyrimidine ribonucleotide biosynthesis, UMP => UDP/UTP,CDP/CTP (M00052)
- Deoxyribonucleotide biosynthesis, ADP/GDP/CDP/UDP => dATP/dGTP/dCTP/dUTP (M00053)
- Pyrimidine deoxyribonucleotide biosynthesis, UDP => dTTP (M00938)
